Cardiolipin Biosynthesis CL(8:0/15:0/a-15:0/a-17:0) (SMP0231811)

Organism: Homo sapiens
Category: Metabolite Pathway / Metabolic

Description:
Cardiolipin (CL) is an important component of the inner mitochondrial membrane where it constitutes about 20% of the total lipid composition. It is essential for the optimal function of numerous enzymes that are involved in mitochondrial energy metabolism (Wikipedia). Cardiolipin biosynthesis occurs mainly in the mitochondria, but there also exists an alternative synthesis route for CDP-diacylglycerol that takes place in the endoplasmic reticulum. This second route may supplement this pathway. All membrane-localized enzymes are coloured dark green in the image. First, dihydroxyacetone phosphate (or glycerone phosphate) from glycolysis is used by the cytosolic enzyme glycerol-3-phosphate dehydrogenase [NAD(+)] to synthesize sn-glycerol 3-phosphate. Second, the mitochondrial outer membrane enzyme glycerol-3-phosphate acyltransferase esterifies an acyl-group to the sn-1 position of sn-glycerol 3-phosphate to form 1-acyl-sn-glycerol 3-phosphate (lysophosphatidic acid or LPA). Third, the enzyme 1-acyl-sn-glycerol-3-phosphate acyltransferase converts LPA into phosphatidic acid (PA or 1,2-diacyl-sn-glycerol 3-phosphate) by esterifying an acyl-group to the sn-2 position of the glycerol backbone. PA is then transferred to the inner mitochondrial membrane to continue cardiolipin synthesis. Fourth, magnesium-dependent phosphatidate cytidylyltransferase catalyzes the conversion of PA into CDP-diacylglycerol. Fifth, CDP-diacylglycerol--glycerol-3-phosphate 3-phosphatidyltransferase synthesizes phosphatidylglycerophosphate (PGP). Sixth, phosphatidylglycerophosphatase and protein-tyrosine phosphatase dephosphorylates PGP to form phosphatidylglycerol (PG). Last, cardiolipin synthase catalyzes the synthesis of cardiolipin by transferring a phosphatidyl group from a second CDP-diacylglycerol to PG. It requires a divalent metal cation cofactor.

Reactions among these elements:
1. Dihydroxyacetone phosphate + NADH => Glycerol 3-phosphate + NAD; catalysed by Glycerol-3-phosphate dehydrogenase [NAD(+)], cytoplasmic (GPD1)
2. Octanoyl-CoA + Glycerol 3-phosphate => Coenzyme A + LysoPA(8:0/0:0); catalysed by Glycerol-3-phosphate acyltransferase (GPAM)
3. LysoPA(8:0/0:0) + Pentadecanoyl-CoA => Coenzyme A + PA(8:0/15:0); catalysed by 1-Acyl-sn-glycerol-3-phosphate acyltransferase epsilon

Proteins:
Glycerol-3-phosphate dehydrogenase [NAD(+)], cytoplasmic (GPD1, P21695); 1-Acyl-sn-glycerol-3-phosphate acyltransferase epsilon (AGPAT5, Q9NUQ2); Phosphatidate cytidylyltransferase 2 (CDS2, O95674); CDP-diacylglycerol--glycerol-3-phosphate 3-phosphatidyltransferase, mitochondrial (PGS1, Q32NB8); Phosphatidylglycerophosphatase and protein-tyrosine phosphatase 1 (PTPMT1, Q8WUK0); Cardiolipin synthase (CRLS1, Q9UJA2); Glycerol-3-phosphate acyltransferase

Genes in the diagram:
GPAM

Metabolites:
CDP-DG(a-15:0/a-17:0); Coenzyme A; Cytidine monophosphate; Cytidine triphosphate; Dihydroxyacetone phosphate; Glycerol 3-phosphate; Hydrogen Ion; LysoPA(8:0/0:0); NAD; NADH; Octanoyl-CoA; PA(8:0/15:0); Pentadecanoyl-CoA; PG(16:0/16:0); Phosphate; Pyrophosphate; Water

References:
PMID 16678169, PMID 21173190, PMID 22409430, PMID 18238778, PMID 24549054, PMID 7772607, PMID 14702039, PMID 17974005